results_no_weight_file (opencobra/cobratoolbox): Transport (part 35 of 50)
Organism: Escherichia coli str. K-12 substr. MG1655
14343 reactions.
The model file names no subsystems; reactions are grouped by the subsystem or pathway that their identifiers have in BiGG, VMH, KEGG or MetaCyc, so a group may be only a fragment of its pathway.

- Co-precorrin-5A [periplasm] <-> Co-precorrin-5A [cytosol]. Transport of-C16242 ([c] to[p]), no gene assigned.
- Cobalt-precorrin 5B [extracellular space] <-> Cobalt-precorrin 5B [cytosol]. Transport of-C16243 ([c] to[e]), no gene assigned.
- Cobalt-precorrin 5B [periplasm] <-> Cobalt-precorrin 5B [cytosol]. Transport of-C16243 ([c] to[p]), no gene assigned.
- Cobalt-precorrin 7 [extracellular space] <-> Cobalt-precorrin 7 [cytosol]. Transport of-C16244 ([c] to[e]), no gene assigned.
- Cobalt-precorrin 7 [periplasm] <-> Cobalt-precorrin 7 [cytosol]. Transport of-C16244 ([c] to[p]), no gene assigned.
- 3,5-Dibromo-4-hydroxybenzamide [extracellular space] <-> 3,5-Dibromo-4-hydroxybenzamide [cytosol]. Transport of-C16246 ([c] to[e]), no gene assigned.
- 3,5-Dibromo-4-hydroxybenzamide [periplasm] <-> 3,5-Dibromo-4-hydroxybenzamide [cytosol]. Transport of-C16246 ([c] to[p]), no gene assigned.
- 2,6-Dibromophenol [extracellular space] <-> 2,6-Dibromophenol [cytosol]. Transport of-C16247 ([c] to[e]), no gene assigned.
- 2,6-Dibromophenol [periplasm] <-> 2,6-Dibromophenol [cytosol]. Transport of-C16247 ([c] to[p]), no gene assigned.
- 2,6-Dibromohydroquinone [extracellular space] <-> 2,6-Dibromohydroquinone [cytosol]. Transport of-C16248 ([c] to[e]), no gene assigned.
- 2,6-Dibromohydroquinone [periplasm] <-> 2,6-Dibromohydroquinone [cytosol]. Transport of-C16248 ([c] to[p]), no gene assigned.
- 2-Bromomaleylacetate [extracellular space] <-> 2-Bromomaleylacetate [cytosol]. Transport of-C16249 ([c] to[e]), no gene assigned.
- 2-Bromomaleylacetate [periplasm] <-> 2-Bromomaleylacetate [cytosol]. Transport of-C16249 ([c] to[p]), no gene assigned.
- 3-epi-6-Deoxocathasterone [extracellular space] <-> 3-epi-6-Deoxocathasterone [cytosol]. Transport of-C16251 ([c] to[e]), no gene assigned.
- 3-epi-6-Deoxocathasterone [periplasm] <-> 3-epi-6-Deoxocathasterone [cytosol]. Transport of-C16251 ([c] to[p]), no gene assigned.
- (22R,23R)-22,23-Dihydroxycampesterol [extracellular space] <-> (22R,23R)-22,23-Dihydroxycampesterol [cytosol]. Transport of-C16252 ([c] to[e]), no gene assigned.
- (22R,23R)-22,23-Dihydroxycampesterol [periplasm] <-> (22R,23R)-22,23-Dihydroxycampesterol [cytosol]. Transport of-C16252 ([c] to[p]), no gene assigned.
- (22R,23R)-22,23-Dihydroxy-campest-4-en-3-one [extracellular space] <-> (22R,23R)-22,23-Dihydroxy-campest-4-en-3-one [cytosol]. Transport of-C16253 ([c] to[e]), no gene assigned.
- (22R,23R)-22,23-Dihydroxy-campest-4-en-3-one [periplasm] <-> (22R,23R)-22,23-Dihydroxy-campest-4-en-3-one [cytosol]. Transport of-C16253 ([c] to[p]), no gene assigned.
- S-Succinyldihydrolipoamide-E [extracellular space] <-> S-Succinyldihydrolipoamide-E [cytosol]. Transport of-C16254 ([c] to[e]), no gene assigned.
- S-Succinyldihydrolipoamide-E [periplasm] <-> S-Succinyldihydrolipoamide-E [cytosol]. Transport of-C16254 ([c] to[p]), no gene assigned.
- S-Acetyldihydrolipoamide-E [extracellular space] <-> S-Acetyldihydrolipoamide-E [cytosol]. Transport of-C16255 ([c] to[e]), no gene assigned.
- S-Acetyldihydrolipoamide-E [periplasm] <-> S-Acetyldihydrolipoamide-E [cytosol]. Transport of-C16255 ([c] to[p]), no gene assigned.
- Cinnamoyl-CoA [extracellular space] <-> Cinnamoyl-CoA [cytosol]. Transport of-C16256 ([c] to[e]), no gene assigned.
- Cinnamoyl-CoA [periplasm] <-> Cinnamoyl-CoA [cytosol]. Transport of-C16256 ([c] to[p]), no gene assigned.
- (R)-Phenyllactyl-CoA [extracellular space] <-> (R)-Phenyllactyl-CoA [cytosol]. Transport of-C16257 ([c] to[e]), no gene assigned.
- (R)-Phenyllactyl-CoA [periplasm] <-> (R)-Phenyllactyl-CoA [cytosol]. Transport of-C16257 ([c] to[p]), no gene assigned.
- Petromyzonol [extracellular space] <-> Petromyzonol [cytosol]. Transport of-C16258 ([c] to[e]), no gene assigned.
- Petromyzonol [periplasm] <-> Petromyzonol [cytosol]. Transport of-C16258 ([c] to[p]), no gene assigned.
- Petromyzonol 24-sulfate [extracellular space] <-> Petromyzonol 24-sulfate [cytosol]. Transport of-C16259 ([c] to[e]), no gene assigned.
- Petromyzonol 24-sulfate [periplasm] <-> Petromyzonol 24-sulfate [cytosol]. Transport of-C16259 ([c] to[p]), no gene assigned.
- Scymnol [extracellular space] <-> Scymnol [cytosol]. Transport of-C16260 ([c] to[e]), no gene assigned.
- Scymnol [periplasm] <-> Scymnol [cytosol]. Transport of-C16260 ([c] to[p]), no gene assigned.
- 5beta-Scymnol sulfate [extracellular space] <-> 5beta-Scymnol sulfate [cytosol]. Transport of-C16261 ([c] to[e]), no gene assigned.
- 5beta-Scymnol sulfate [periplasm] <-> 5beta-Scymnol sulfate [cytosol]. Transport of-C16261 ([c] to[p]), no gene assigned.
- 1-Hydro-1,1a-dihydroxy-9-fluorenone [extracellular space] <-> 1-Hydro-1,1a-dihydroxy-9-fluorenone [cytosol]. Transport of-C16262 ([c] to[e]), no gene assigned.
- 1-Hydro-1,1a-dihydroxy-9-fluorenone [periplasm] <-> 1-Hydro-1,1a-dihydroxy-9-fluorenone [cytosol]. Transport of-C16262 ([c] to[p]), no gene assigned.
- 2,3-Dihydroxy-2'-carboxybiphenyl [extracellular space] <-> 2,3-Dihydroxy-2'-carboxybiphenyl [cytosol]. Transport of-C16263 ([c] to[e]), no gene assigned.
- 2,3-Dihydroxy-2'-carboxybiphenyl [periplasm] <-> 2,3-Dihydroxy-2'-carboxybiphenyl [cytosol]. Transport of-C16263 ([c] to[p]), no gene assigned.
- 2-Hydroxy-6-oxo-6-(2-carboxyphenyl)-hexa-2,4-dienoate [extracellular space] <-> 2-Hydroxy-6-oxo-6-(2-carboxyphenyl)-hexa-2,4-dienoate [cytosol]. Transport of-C16264 ([c] to[e]), no gene assigned.
- 2-Hydroxy-6-oxo-6-(2-carboxyphenyl)-hexa-2,4-dienoate [periplasm] <-> 2-Hydroxy-6-oxo-6-(2-carboxyphenyl)-hexa-2,4-dienoate [cytosol]. Transport of-C16264 ([c] to[p]), no gene assigned.
- N-Acetylgalactosamine 4-sulfate [extracellular space] <-> N-Acetylgalactosamine 4-sulfate [cytosol]. Transport of-C16265 ([c] to[e]), no gene assigned.
- N-Acetylgalactosamine 4-sulfate [periplasm] <-> N-Acetylgalactosamine 4-sulfate [cytosol]. Transport of-C16265 ([c] to[p]), no gene assigned.
- 3-Chloro-2-hydroxymuconic semialdehyde [extracellular space] <-> 3-Chloro-2-hydroxymuconic semialdehyde [cytosol]. Transport of-C16266 ([c] to[e]), no gene assigned.
- 3-Chloro-2-hydroxymuconic semialdehyde [periplasm] <-> 3-Chloro-2-hydroxymuconic semialdehyde [cytosol]. Transport of-C16266 ([c] to[p]), no gene assigned.
- Cyclopropanecarboxylate [extracellular space] <-> Cyclopropanecarboxylate [cytosol]. Transport of-C16267 ([c] to[e]), no gene assigned.
- Cyclopropanecarboxylate [periplasm] <-> Cyclopropanecarboxylate [cytosol]. Transport of-C16267 ([c] to[p]), no gene assigned.
- Cyclopropanecarboxyl-CoA [extracellular space] <-> Cyclopropanecarboxyl-CoA [cytosol]. Transport of-C16268 ([c] to[e]), no gene assigned.
- Cyclopropanecarboxyl-CoA [periplasm] <-> Cyclopropanecarboxyl-CoA [cytosol]. Transport of-C16268 ([c] to[p]), no gene assigned.
- epi-Isozizaene [extracellular space] <-> epi-Isozizaene [cytosol]. Transport of-C16269 ([c] to[e]), no gene assigned.
- epi-Isozizaene [periplasm] <-> epi-Isozizaene [cytosol]. Transport of-C16269 ([c] to[p]), no gene assigned.
- Rhodopinal [extracellular space] <-> Rhodopinal [cytosol]. Transport of-C16270 ([c] to[e]), no gene assigned.
- Rhodopinal [periplasm] <-> Rhodopinal [cytosol]. Transport of-C16270 ([c] to[p]), no gene assigned.
- Rhodopinal glucoside [extracellular space] <-> Rhodopinal glucoside [cytosol]. Transport of-C16271 ([c] to[e]), no gene assigned.
- Rhodopinal glucoside [periplasm] <-> Rhodopinal glucoside [cytosol]. Transport of-C16271 ([c] to[p]), no gene assigned.
- 3-Hydroxy-5-oxohexanoate [extracellular space] <-> 3-Hydroxy-5-oxohexanoate [cytosol]. Transport of-C16272 ([c] to[e]), no gene assigned.
- 3-Hydroxy-5-oxohexanoate [periplasm] <-> 3-Hydroxy-5-oxohexanoate [cytosol]. Transport of-C16272 ([c] to[p]), no gene assigned.
- 3-Hydroxy-5-oxohexanoyl-CoA [extracellular space] <-> 3-Hydroxy-5-oxohexanoyl-CoA [cytosol]. Transport of-C16273 ([c] to[e]), no gene assigned.
- 3-Hydroxy-5-oxohexanoyl-CoA [periplasm] <-> 3-Hydroxy-5-oxohexanoyl-CoA [cytosol]. Transport of-C16273 ([c] to[p]), no gene assigned.
- (2S,2'S)-Oscillol [extracellular space] <-> (2S,2'S)-Oscillol [cytosol]. Transport of-C16274 ([c] to[e]), no gene assigned.
- (2S,2'S)-Oscillol [periplasm] <-> (2S,2'S)-Oscillol [cytosol]. Transport of-C16274 ([c] to[p]), no gene assigned.
- (2S,2'S)-Oscillol 2,2'-di(alpha-L-fucoside) [extracellular space] <-> (2S,2'S)-Oscillol 2,2'-di(alpha-L-fucoside) [cytosol]. Transport of-C16275 ([c] to[e]), no gene assigned.
- (2S,2'S)-Oscillol 2,2'-di(alpha-L-fucoside) [periplasm] <-> (2S,2'S)-Oscillol 2,2'-di(alpha-L-fucoside) [cytosol]. Transport of-C16275 ([c] to[p]), no gene assigned.
- epsilon-Carotene [extracellular space] <-> epsilon-Carotene [cytosol]. Transport of-C16276 ([c] to[e]), no gene assigned.
- epsilon-Carotene [periplasm] <-> epsilon-Carotene [cytosol]. Transport of-C16276 ([c] to[p]), no gene assigned.
- R.g.-Keto I [extracellular space] <-> R.g.-Keto I [cytosol]. Transport of-C16277 ([c] to[e]), no gene assigned.
- R.g.-Keto I [periplasm] <-> R.g.-Keto I [cytosol]. Transport of-C16277 ([c] to[p]), no gene assigned.
- R.g.-Keto III [extracellular space] <-> R.g.-Keto III [cytosol]. Transport of-C16278 ([c] to[e]), no gene assigned.
- R.g.-Keto III [periplasm] <-> R.g.-Keto III [cytosol]. Transport of-C16278 ([c] to[p]), no gene assigned.
- Thiothece-474 [extracellular space] <-> Thiothece-474 [cytosol]. Transport of-C16279 ([c] to[e]), no gene assigned.
- Thiothece-474 [periplasm] <-> Thiothece-474 [cytosol]. Transport of-C16279 ([c] to[p]), no gene assigned.
- Okenone [extracellular space] <-> Okenone [cytosol]. Transport of-C16280 ([c] to[e]), no gene assigned.
- Okenone [periplasm] <-> Okenone [cytosol]. Transport of-C16280 ([c] to[p]), no gene assigned.
- Thiobenzamide [extracellular space] <-> Thiobenzamide [cytosol]. Transport of-C16281 ([c] to[e]), no gene assigned.
- Thiobenzamide [periplasm] <-> Thiobenzamide [cytosol]. Transport of-C16281 ([c] to[p]), no gene assigned.
- Caloxanthin [extracellular space] <-> Caloxanthin [cytosol]. Transport of-C16282 ([c] to[e]), no gene assigned.
- Caloxanthin [periplasm] <-> Caloxanthin [cytosol]. Transport of-C16282 ([c] to[p]), no gene assigned.
- Thiobenzamide S-oxide [extracellular space] <-> Thiobenzamide S-oxide [cytosol]. Transport of-C16283 ([c] to[e]), no gene assigned.
- Thiobenzamide S-oxide [periplasm] <-> Thiobenzamide S-oxide [cytosol]. Transport of-C16283 ([c] to[p]), no gene assigned.
- Nostoxanthin [extracellular space] <-> Nostoxanthin [cytosol]. Transport of-C16284 ([c] to[e]), no gene assigned.
- Nostoxanthin [periplasm] <-> Nostoxanthin [cytosol]. Transport of-C16284 ([c] to[p]), no gene assigned.
- Thiobenzamide S,S-dioxide [extracellular space] <-> Thiobenzamide S,S-dioxide [cytosol]. Transport of-C16285 ([c] to[e]), no gene assigned.
- Thiobenzamide S,S-dioxide [periplasm] <-> Thiobenzamide S,S-dioxide [cytosol]. Transport of-C16285 ([c] to[p]), no gene assigned.
- Geosmin [extracellular space] <-> Geosmin [cytosol]. Transport of-C16286 ([c] to[e]), no gene assigned.
- Geosmin [periplasm] <-> Geosmin [cytosol]. Transport of-C16286 ([c] to[p]), no gene assigned.
- Pelargonidin 3-O-3'',6''-O-dimalonylglucoside [extracellular space] <-> Pelargonidin 3-O-3'',6''-O-dimalonylglucoside [cytosol]. Transport of-C16288 ([c] to[e]), no gene assigned.
- Pelargonidin 3-O-3'',6''-O-dimalonylglucoside [periplasm] <-> Pelargonidin 3-O-3'',6''-O-dimalonylglucoside [cytosol]. Transport of-C16288 ([c] to[p]), no gene assigned.
- Cyanidin 3-O-3'',6''-O-dimalonylglucoside [extracellular space] <-> Cyanidin 3-O-3'',6''-O-dimalonylglucoside [cytosol]. Transport of-C16289 ([c] to[e]), no gene assigned.
- Cyanidin 3-O-3'',6''-O-dimalonylglucoside [periplasm] <-> Cyanidin 3-O-3'',6''-O-dimalonylglucoside [cytosol]. Transport of-C16289 ([c] to[p]), no gene assigned.
- Delphinidin 3-O-3'',6''-O-dimalonylglucoside [extracellular space] <-> Delphinidin 3-O-3'',6''-O-dimalonylglucoside [cytosol]. Transport of-C16290 ([c] to[e]), no gene assigned.
- Delphinidin 3-O-3'',6''-O-dimalonylglucoside [periplasm] <-> Delphinidin 3-O-3'',6''-O-dimalonylglucoside [cytosol]. Transport of-C16290 ([c] to[p]), no gene assigned.
- 7,8-Dihydro-beta-carotene [extracellular space] <-> 7,8-Dihydro-beta-carotene [cytosol]. Transport of-C16291 ([c] to[e]), no gene assigned.
- 7,8-Dihydro-beta-carotene [periplasm] <-> 7,8-Dihydro-beta-carotene [cytosol]. Transport of-C16291 ([c] to[p]), no gene assigned.
- Cyanidin-3-(p-coumaroyl)-rutinoside-5-glucoside [extracellular space] <-> Cyanidin-3-(p-coumaroyl)-rutinoside-5-glucoside [cytosol]. Transport of-C16292 ([c] to[e]), no gene assigned.
- Cyanidin-3-(p-coumaroyl)-rutinoside-5-glucoside [periplasm] <-> Cyanidin-3-(p-coumaroyl)-rutinoside-5-glucoside [cytosol]. Transport of-C16292 ([c] to[p]), no gene assigned.
- Peonidin-3-(p-coumaroyl)-rutinoside-5-glucoside [extracellular space] <-> Peonidin-3-(p-coumaroyl)-rutinoside-5-glucoside [cytosol]. Transport of-C16293 ([c] to[e]), no gene assigned.
- Peonidin-3-(p-coumaroyl)-rutinoside-5-glucoside [periplasm] <-> Peonidin-3-(p-coumaroyl)-rutinoside-5-glucoside [cytosol]. Transport of-C16293 ([c] to[p]), no gene assigned.
- Delphinidin-3-(p-coumaroyl)-rutinoside-5-glucoside [extracellular space] <-> Delphinidin-3-(p-coumaroyl)-rutinoside-5-glucoside [cytosol]. Transport of-C16294 ([c] to[e]), no gene assigned.
- Delphinidin-3-(p-coumaroyl)-rutinoside-5-glucoside [periplasm] <-> Delphinidin-3-(p-coumaroyl)-rutinoside-5-glucoside [cytosol]. Transport of-C16294 ([c] to[p]), no gene assigned.
- Petunidin-3-(p-coumaroyl)-rutinoside-5-glucoside [extracellular space] <-> Petunidin-3-(p-coumaroyl)-rutinoside-5-glucoside [cytosol]. Transport of-C16295 ([c] to[e]), no gene assigned.
- Petunidin-3-(p-coumaroyl)-rutinoside-5-glucoside [periplasm] <-> Petunidin-3-(p-coumaroyl)-rutinoside-5-glucoside [cytosol]. Transport of-C16295 ([c] to[p]), no gene assigned.
- Malvidin-3-(p-coumaroyl)-rutinoside-5-glucoside [extracellular space] <-> Malvidin-3-(p-coumaroyl)-rutinoside-5-glucoside [cytosol]. Transport of-C16296 ([c] to[e]), no gene assigned.
- Malvidin-3-(p-coumaroyl)-rutinoside-5-glucoside [periplasm] <-> Malvidin-3-(p-coumaroyl)-rutinoside-5-glucoside [cytosol]. Transport of-C16296 ([c] to[p]), no gene assigned.
- Pelargonidin 3-O-(6-caffeoyl-beta-D-glucoside) [extracellular space] <-> Pelargonidin 3-O-(6-caffeoyl-beta-D-glucoside) [cytosol]. Transport of-C16297 ([c] to[e]), no gene assigned.
- Pelargonidin 3-O-(6-caffeoyl-beta-D-glucoside) [periplasm] <-> Pelargonidin 3-O-(6-caffeoyl-beta-D-glucoside) [cytosol]. Transport of-C16297 ([c] to[p]), no gene assigned.
- Cyanidin 5-O-glucoside [extracellular space] <-> Cyanidin 5-O-glucoside [cytosol]. Transport of-C16298 ([c] to[e]), no gene assigned.
- Cyanidin 5-O-glucoside [periplasm] <-> Cyanidin 5-O-glucoside [cytosol]. Transport of-C16298 ([c] to[p]), no gene assigned.
- Malonylshisonin [extracellular space] <-> Malonylshisonin [cytosol]. Transport of-C16299 ([c] to[e]), no gene assigned.
- Malonylshisonin [periplasm] <-> Malonylshisonin [cytosol]. Transport of-C16299 ([c] to[p]), no gene assigned.
- Delphinidin 3-O-(6-O-malonyl-beta-D-glucoside) [extracellular space] <-> Delphinidin 3-O-(6-O-malonyl-beta-D-glucoside) [cytosol]. Transport of-C16301 ([c] to[e]), no gene assigned.
- Delphinidin 3-O-(6-O-malonyl-beta-D-glucoside) [periplasm] <-> Delphinidin 3-O-(6-O-malonyl-beta-D-glucoside) [cytosol]. Transport of-C16301 ([c] to[p]), no gene assigned.
- Ternatin A1 [extracellular space] <-> Ternatin A1 [cytosol]. Transport of-C16302 ([c] to[e]), no gene assigned.
- Ternatin A1 [periplasm] <-> Ternatin A1 [cytosol]. Transport of-C16302 ([c] to[p]), no gene assigned.
- Ternatin C5 [extracellular space] <-> Ternatin C5 [cytosol]. Transport of-C16303 ([c] to[e]), no gene assigned.
- Ternatin C5 [periplasm] <-> Ternatin C5 [cytosol]. Transport of-C16303 ([c] to[p]), no gene assigned.
- Delphinidin 3-O-(6''-O-malonyl)-beta-glucoside-3'-O-beta-glucoside [extracellular space] <-> Delphinidin 3-O-(6''-O-malonyl)-beta-glucoside-3'-O-beta-glucoside [cytosol]. Transport of-C16304 ([c] to[e]), no gene assigned.
- Delphinidin 3-O-(6''-O-malonyl)-beta-glucoside-3'-O-beta-glucoside [periplasm] <-> Delphinidin 3-O-(6''-O-malonyl)-beta-glucoside-3'-O-beta-glucoside [cytosol]. Transport of-C16304 ([c] to[p]), no gene assigned.
- Pelargonidin 3-O-sophoroside [extracellular space] <-> Pelargonidin 3-O-sophoroside [cytosol]. Transport of-C16305 ([c] to[e]), no gene assigned.
- Pelargonidin 3-O-sophoroside [periplasm] <-> Pelargonidin 3-O-sophoroside [cytosol]. Transport of-C16305 ([c] to[p]), no gene assigned.
- Cyanidin 3-O-sophoroside [extracellular space] <-> Cyanidin 3-O-sophoroside [cytosol]. Transport of-C16306 ([c] to[e]), no gene assigned.
- Cyanidin 3-O-sophoroside [periplasm] <-> Cyanidin 3-O-sophoroside [cytosol]. Transport of-C16306 ([c] to[p]), no gene assigned.
- Delphinidin 3-O-sophoroside [extracellular space] <-> Delphinidin 3-O-sophoroside [cytosol]. Transport of-C16307 ([c] to[e]), no gene assigned.
- Delphinidin 3-O-sophoroside [periplasm] <-> Delphinidin 3-O-sophoroside [cytosol]. Transport of-C16307 ([c] to[p]), no gene assigned.
- Traumatin [extracellular space] <-> Traumatin [cytosol]. Transport of-C16309 ([c] to[e]), no gene assigned.
- Traumatin [periplasm] <-> Traumatin [cytosol]. Transport of-C16309 ([c] to[p]), no gene assigned.
- 3-Hexenal [extracellular space] <-> 3-Hexenal [cytosol]. Transport of-C16310 ([c] to[e]), no gene assigned.
- 3-Hexenal [periplasm] <-> 3-Hexenal [cytosol]. Transport of-C16310 ([c] to[p]), no gene assigned.
- 12-Oxo-9(Z)-dodecenoic acid [extracellular space] <-> 12-Oxo-9(Z)-dodecenoic acid [cytosol]. Transport of-C16311 ([c] to[e]), no gene assigned.
- 12-Oxo-9(Z)-dodecenoic acid [periplasm] <-> 12-Oxo-9(Z)-dodecenoic acid [cytosol]. Transport of-C16311 ([c] to[p]), no gene assigned.
- Delphin [extracellular space] <-> Delphin [cytosol]. Transport of-C16312 ([c] to[e]), no gene assigned.
- Delphin [periplasm] <-> Delphin [cytosol]. Transport of-C16312 ([c] to[p]), no gene assigned.
- Delphinidin 3-glucoside 5-caffoyl-glucoside [extracellular space] <-> Delphinidin 3-glucoside 5-caffoyl-glucoside [cytosol]. Transport of-C16313 ([c] to[e]), no gene assigned.
- Delphinidin 3-glucoside 5-caffoyl-glucoside [periplasm] <-> Delphinidin 3-glucoside 5-caffoyl-glucoside [cytosol]. Transport of-C16313 ([c] to[p]), no gene assigned.
- Delphinidin 3,5,3'-triglucoside [extracellular space] <-> Delphinidin 3,5,3'-triglucoside [cytosol]. Transport of-C16314 ([c] to[e]), no gene assigned.
- Delphinidin 3,5,3'-triglucoside [periplasm] <-> Delphinidin 3,5,3'-triglucoside [cytosol]. Transport of-C16314 ([c] to[p]), no gene assigned.
- Tulipanin [extracellular space] <-> Tulipanin [cytosol]. Transport of-C16315 ([c] to[e]), no gene assigned.
- Tulipanin [periplasm] <-> Tulipanin [cytosol]. Transport of-C16315 ([c] to[p]), no gene assigned.
- (+)-7-Isojasmonic acid [extracellular space] <-> (+)-7-Isojasmonic acid [cytosol]. Transport of-C16317 ([c] to[e]), no gene assigned.
- (+)-7-Isojasmonic acid [periplasm] <-> (+)-7-Isojasmonic acid [cytosol]. Transport of-C16317 ([c] to[p]), no gene assigned.
- Etherolenic acid [extracellular space] <-> Etherolenic acid [cytosol]. Transport of-C16319 ([c] to[e]), no gene assigned.
- Etherolenic acid [periplasm] <-> Etherolenic acid [cytosol]. Transport of-C16319 ([c] to[p]), no gene assigned.
- Colnelenic acid [extracellular space] <-> Colnelenic acid [cytosol]. Transport of-C16320 ([c] to[e]), no gene assigned.
- Colnelenic acid [periplasm] <-> Colnelenic acid [cytosol]. Transport of-C16320 ([c] to[p]), no gene assigned.
- 9(S)-HPOT [extracellular space] <-> 9(S)-HPOT [cytosol]. Transport of-C16321 ([c] to[e]), no gene assigned.
- 9(S)-HPOT [periplasm] <-> 9(S)-HPOT [cytosol]. Transport of-C16321 ([c] to[p]), no gene assigned.
- 9-Oxononanoic acid [extracellular space] <-> 9-Oxononanoic acid [cytosol]. Transport of-C16322 ([c] to[e]), no gene assigned.
- 9-Oxononanoic acid [periplasm] <-> 9-Oxononanoic acid [cytosol]. Transport of-C16322 ([c] to[p]), no gene assigned.
- 3,6-Nonadienal [extracellular space] <-> 3,6-Nonadienal [cytosol]. Transport of-C16323 ([c] to[e]), no gene assigned.
- 3,6-Nonadienal [periplasm] <-> 3,6-Nonadienal [cytosol]. Transport of-C16323 ([c] to[p]), no gene assigned.
- 9,10-EOT [extracellular space] <-> 9,10-EOT [cytosol]. Transport of-C16324 ([c] to[e]), no gene assigned.
- 9,10-EOT [periplasm] <-> 9,10-EOT [cytosol]. Transport of-C16324 ([c] to[p]), no gene assigned.
- 10-OPDA [extracellular space] <-> 10-OPDA [cytosol]. Transport of-C16325 ([c] to[e]), no gene assigned.
- 10-OPDA [periplasm] <-> 10-OPDA [cytosol]. Transport of-C16325 ([c] to[p]), no gene assigned.
- OPC8-CoA [extracellular space] <-> OPC8-CoA [cytosol]. Transport of-C16327 ([c] to[e]), no gene assigned.
- OPC8-CoA [periplasm] <-> OPC8-CoA [cytosol]. Transport of-C16327 ([c] to[p]), no gene assigned.
- trans-2-Enoyl-OPC8-CoA [extracellular space] <-> trans-2-Enoyl-OPC8-CoA [cytosol]. Transport of-C16328 ([c] to[e]), no gene assigned.
- trans-2-Enoyl-OPC8-CoA [periplasm] <-> trans-2-Enoyl-OPC8-CoA [cytosol]. Transport of-C16328 ([c] to[p]), no gene assigned.
- 3-Hydroxy-OPC8-CoA [extracellular space] <-> 3-Hydroxy-OPC8-CoA [cytosol]. Transport of-C16329 ([c] to[e]), no gene assigned.
- 3-Hydroxy-OPC8-CoA [periplasm] <-> 3-Hydroxy-OPC8-CoA [cytosol]. Transport of-C16329 ([c] to[p]), no gene assigned.
- 3-Oxo-OPC8-CoA [extracellular space] <-> 3-Oxo-OPC8-CoA [cytosol]. Transport of-C16330 ([c] to[e]), no gene assigned.
- 3-Oxo-OPC8-CoA [periplasm] <-> 3-Oxo-OPC8-CoA [cytosol]. Transport of-C16330 ([c] to[p]), no gene assigned.
- OPC6-CoA [extracellular space] <-> OPC6-CoA [cytosol]. Transport of-C16331 ([c] to[e]), no gene assigned.
- OPC6-CoA [periplasm] <-> OPC6-CoA [cytosol]. Transport of-C16331 ([c] to[p]), no gene assigned.
- trans-2-Enoyl-OPC6-CoA [extracellular space] <-> trans-2-Enoyl-OPC6-CoA [cytosol]. Transport of-C16332 ([c] to[e]), no gene assigned.
- trans-2-Enoyl-OPC6-CoA [periplasm] <-> trans-2-Enoyl-OPC6-CoA [cytosol]. Transport of-C16332 ([c] to[p]), no gene assigned.
- 3-Hydroxy-OPC6-CoA [extracellular space] <-> 3-Hydroxy-OPC6-CoA [cytosol]. Transport of-C16333 ([c] to[e]), no gene assigned.
- 3-Hydroxy-OPC6-CoA [periplasm] <-> 3-Hydroxy-OPC6-CoA [cytosol]. Transport of-C16333 ([c] to[p]), no gene assigned.
- 3-Oxo-OPC6-CoA [extracellular space] <-> 3-Oxo-OPC6-CoA [cytosol]. Transport of-C16334 ([c] to[e]), no gene assigned.
- 3-Oxo-OPC6-CoA [periplasm] <-> 3-Oxo-OPC6-CoA [cytosol]. Transport of-C16334 ([c] to[p]), no gene assigned.
- OPC4-CoA [extracellular space] <-> OPC4-CoA [cytosol]. Transport of-C16335 ([c] to[e]), no gene assigned.
- OPC4-CoA [periplasm] <-> OPC4-CoA [cytosol]. Transport of-C16335 ([c] to[p]), no gene assigned.
- trans-2-Enoyl-OPC4-CoA [extracellular space] <-> trans-2-Enoyl-OPC4-CoA [cytosol]. Transport of-C16336 ([c] to[e]), no gene assigned.
- trans-2-Enoyl-OPC4-CoA [periplasm] <-> trans-2-Enoyl-OPC4-CoA [cytosol]. Transport of-C16336 ([c] to[p]), no gene assigned.
- 3-Hydroxy-OPC4-CoA [extracellular space] <-> 3-Hydroxy-OPC4-CoA [cytosol]. Transport of-C16337 ([c] to[e]), no gene assigned.
- 3-Hydroxy-OPC4-CoA [periplasm] <-> 3-Hydroxy-OPC4-CoA [cytosol]. Transport of-C16337 ([c] to[p]), no gene assigned.
- 3-Oxo-OPC4-CoA [extracellular space] <-> 3-Oxo-OPC4-CoA [cytosol]. Transport of-C16338 ([c] to[e]), no gene assigned.
- 3-Oxo-OPC4-CoA [periplasm] <-> 3-Oxo-OPC4-CoA [cytosol]. Transport of-C16338 ([c] to[p]), no gene assigned.
- (+)-7-Isojasmonic acid CoA [extracellular space] <-> (+)-7-Isojasmonic acid CoA [cytosol]. Transport of-C16339 ([c] to[e]), no gene assigned.
- (+)-7-Isojasmonic acid CoA [periplasm] <-> (+)-7-Isojasmonic acid CoA [cytosol]. Transport of-C16339 ([c] to[p]), no gene assigned.
- beta-Isorenieratene [extracellular space] <-> beta-Isorenieratene [cytosol]. Transport of-C16340 ([c] to[e]), no gene assigned.
- beta-Isorenieratene [periplasm] <-> beta-Isorenieratene [cytosol]. Transport of-C16340 ([c] to[p]), no gene assigned.
- Deinoxanthin [extracellular space] <-> Deinoxanthin [cytosol]. Transport of-C16347 ([c] to[e]), no gene assigned.
- Deinoxanthin [periplasm] <-> Deinoxanthin [cytosol]. Transport of-C16347 ([c] to[p]), no gene assigned.
- cis-3-Chloroallyl aldehyde [extracellular space] <-> cis-3-Chloroallyl aldehyde [cytosol]. Transport of-C16348 ([c] to[e]), no gene assigned.
- cis-3-Chloroallyl aldehyde [periplasm] <-> cis-3-Chloroallyl aldehyde [cytosol]. Transport of-C16348 ([c] to[p]), no gene assigned.
- Pelargonidin 3-O-beta-D-glucoside 5-O-(6-coumaroyl-beta-D-glucoside) [extracellular space] <-> Pelargonidin 3-O-beta-D-glucoside 5-O-(6-coumaroyl-beta-D-glucoside) [cytosol]. Transport of-C16349 ([c] to[e]), no gene assigned.
- Pelargonidin 3-O-beta-D-glucoside 5-O-(6-coumaroyl-beta-D-glucoside) [periplasm] <-> Pelargonidin 3-O-beta-D-glucoside 5-O-(6-coumaroyl-beta-D-glucoside) [cytosol]. Transport of-C16349 ([c] to[p]), no gene assigned.
- Cyanidin 3-O-beta-D-glucoside 5-O-(6-coumaroyl-beta-D-glucoside) [extracellular space] <-> Cyanidin 3-O-beta-D-glucoside 5-O-(6-coumaroyl-beta-D-glucoside) [cytosol]. Transport of-C16350 ([c] to[e]), no gene assigned.
- Cyanidin 3-O-beta-D-glucoside 5-O-(6-coumaroyl-beta-D-glucoside) [periplasm] <-> Cyanidin 3-O-beta-D-glucoside 5-O-(6-coumaroyl-beta-D-glucoside) [cytosol]. Transport of-C16350 ([c] to[p]), no gene assigned.
- Delphinidin 3-O-beta-D-glucoside 5-O-(6-coumaroyl-beta-D-glucoside) [extracellular space] <-> Delphinidin 3-O-beta-D-glucoside 5-O-(6-coumaroyl-beta-D-glucoside) [cytosol]. Transport of-C16351 ([c] to[e]), no gene assigned.
- Delphinidin 3-O-beta-D-glucoside 5-O-(6-coumaroyl-beta-D-glucoside) [periplasm] <-> Delphinidin 3-O-beta-D-glucoside 5-O-(6-coumaroyl-beta-D-glucoside) [cytosol]. Transport of-C16351 ([c] to[p]), no gene assigned.
- 7-Methylxanthosine [extracellular space] <-> 7-Methylxanthosine [cytosol]. Transport of-C16352 ([c] to[e]), no gene assigned.
- 7-Methylxanthosine [periplasm] <-> 7-Methylxanthosine [cytosol]. Transport of-C16352 ([c] to[p]), no gene assigned.
- 7-Methylxanthine [extracellular space] <-> 7-Methylxanthine [cytosol]. Transport of-C16353 ([c] to[e]), no gene assigned.
- 7-Methylxanthine [periplasm] <-> 7-Methylxanthine [cytosol]. Transport of-C16353 ([c] to[p]), no gene assigned.
- Albireodelphin [extracellular space] <-> Albireodelphin [cytosol]. Transport of-C16354 ([c] to[e]), no gene assigned.
- Albireodelphin [periplasm] <-> Albireodelphin [cytosol]. Transport of-C16354 ([c] to[p]), no gene assigned.
- 7-Methyluric acid [extracellular space] <-> 7-Methyluric acid [cytosol]. Transport of-C16355 ([c] to[e]), no gene assigned.
- 7-Methyluric acid [periplasm] <-> 7-Methyluric acid [cytosol]. Transport of-C16355 ([c] to[p]), no gene assigned.
- 1,7-Dimethyluric acid [extracellular space] <-> 1,7-Dimethyluric acid [cytosol]. Transport of-C16356 ([c] to[e]), no gene assigned.
- 1,7-Dimethyluric acid [periplasm] <-> 1,7-Dimethyluric acid [cytosol]. Transport of-C16356 ([c] to[p]), no gene assigned.
- 3-Methylxanthine [extracellular space] <-> 3-Methylxanthine [cytosol]. Transport of-C16357 ([c] to[e]), no gene assigned.
- 3-Methylxanthine [periplasm] <-> 3-Methylxanthine [cytosol]. Transport of-C16357 ([c] to[p]), no gene assigned.
- 1-Methylxanthine [extracellular space] <-> 1-Methylxanthine [cytosol]. Transport of-C16358 ([c] to[e]), no gene assigned.
- 1-Methylxanthine [periplasm] <-> 1-Methylxanthine [cytosol]. Transport of-C16358 ([c] to[p]), no gene assigned.
- 1-Methyluric acid [extracellular space] <-> 1-Methyluric acid [cytosol]. Transport of-C16359 ([c] to[e]), no gene assigned.
- 1-Methyluric acid [periplasm] <-> 1-Methyluric acid [cytosol]. Transport of-C16359 ([c] to[p]), no gene assigned.
- 3,7-Dimethyluric acid [extracellular space] <-> 3,7-Dimethyluric acid [cytosol]. Transport of-C16360 ([c] to[e]), no gene assigned.
- 3,7-Dimethyluric acid [periplasm] <-> 3,7-Dimethyluric acid [cytosol]. Transport of-C16360 ([c] to[p]), no gene assigned.
- 1,3,7-Trimethyluric acid [extracellular space] <-> 1,3,7-Trimethyluric acid [cytosol]. Transport of-C16361 ([c] to[e]), no gene assigned.
- 1,3,7-Trimethyluric acid [periplasm] <-> 1,3,7-Trimethyluric acid [cytosol]. Transport of-C16361 ([c] to[p]), no gene assigned.
- 3,6,8-Trimethylallantoin [extracellular space] <-> 3,6,8-Trimethylallantoin [cytosol]. Transport of-C16362 ([c] to[e]), no gene assigned.
- 3,6,8-Trimethylallantoin [periplasm] <-> 3,6,8-Trimethylallantoin [cytosol]. Transport of-C16362 ([c] to[p]), no gene assigned.
- Methylurea [extracellular space] <-> Methylurea [cytosol]. Transport of-C16363 ([c] to[e]), no gene assigned.
- Methylurea [periplasm] <-> Methylurea [cytosol]. Transport of-C16363 ([c] to[p]), no gene assigned.
- 1,3-Dimethylurea [extracellular space] <-> 1,3-Dimethylurea [cytosol]. Transport of-C16364 ([c] to[e]), no gene assigned.
- 1,3-Dimethylurea [periplasm] <-> 1,3-Dimethylurea [cytosol]. Transport of-C16364 ([c] to[p]), no gene assigned.
- AFMU [extracellular space] <-> AFMU [cytosol]. Transport of-C16365 ([c] to[e]), no gene assigned.
- AFMU [periplasm] <-> AFMU [cytosol]. Transport of-C16365 ([c] to[p]), no gene assigned.
- AAMU [extracellular space] <-> AAMU [cytosol]. Transport of-C16366 ([c] to[e]), no gene assigned.
- AAMU [periplasm] <-> AAMU [cytosol]. Transport of-C16366 ([c] to[p]), no gene assigned.
- Delphinidin 3-O-(6-caffeoyl-beta-D-glucoside) [extracellular space] <-> Delphinidin 3-O-(6-caffeoyl-beta-D-glucoside) [cytosol]. Transport of-C16367 ([c] to[e]), no gene assigned.
- Delphinidin 3-O-(6-caffeoyl-beta-D-glucoside) [periplasm] <-> Delphinidin 3-O-(6-caffeoyl-beta-D-glucoside) [cytosol]. Transport of-C16367 ([c] to[p]), no gene assigned.
- Pelargonidin 3-(6-p-coumaroyl)glucoside [extracellular space] <-> Pelargonidin 3-(6-p-coumaroyl)glucoside [cytosol]. Transport of-C16368 ([c] to[e]), no gene assigned.
- Pelargonidin 3-(6-p-coumaroyl)glucoside [periplasm] <-> Pelargonidin 3-(6-p-coumaroyl)glucoside [cytosol]. Transport of-C16368 ([c] to[p]), no gene assigned.
- Cyanidin 3-(6-p-caffeoyl)glucoside [extracellular space] <-> Cyanidin 3-(6-p-caffeoyl)glucoside [cytosol]. Transport of-C16369 ([c] to[e]), no gene assigned.
- Cyanidin 3-(6-p-caffeoyl)glucoside [periplasm] <-> Cyanidin 3-(6-p-caffeoyl)glucoside [cytosol]. Transport of-C16369 ([c] to[p]), no gene assigned.
- Delphinidin 3-(6-p-coumaroyl)glucoside [extracellular space] <-> Delphinidin 3-(6-p-coumaroyl)glucoside [cytosol]. Transport of-C16370 ([c] to[e]), no gene assigned.
- Delphinidin 3-(6-p-coumaroyl)glucoside [periplasm] <-> Delphinidin 3-(6-p-coumaroyl)glucoside [cytosol]. Transport of-C16370 ([c] to[p]), no gene assigned.
- Pelargonidin 3-glucoside 5-caffeoylglucoside [extracellular space] <-> Pelargonidin 3-glucoside 5-caffeoylglucoside [cytosol]. Transport of-C16371 ([c] to[e]), no gene assigned.
- Pelargonidin 3-glucoside 5-caffeoylglucoside [periplasm] <-> Pelargonidin 3-glucoside 5-caffeoylglucoside [cytosol]. Transport of-C16371 ([c] to[p]), no gene assigned.
- Cyanidin 3-glucoside 5-caffeoylglucoside [extracellular space] <-> Cyanidin 3-glucoside 5-caffeoylglucoside [cytosol]. Transport of-C16372 ([c] to[e]), no gene assigned.
- Cyanidin 3-glucoside 5-caffeoylglucoside [periplasm] <-> Cyanidin 3-glucoside 5-caffeoylglucoside [cytosol]. Transport of-C16372 ([c] to[p]), no gene assigned.
- Cyanidin-3-O-(6''-O-malonyl-2''-O-glucuronyl)glucoside [extracellular space] <-> Cyanidin-3-O-(6''-O-malonyl-2''-O-glucuronyl)glucoside [cytosol]. Transport of-C16373 ([c] to[e]), no gene assigned.
- Cyanidin-3-O-(6''-O-malonyl-2''-O-glucuronyl)glucoside [periplasm] <-> Cyanidin-3-O-(6''-O-malonyl-2''-O-glucuronyl)glucoside [cytosol]. Transport of-C16373 ([c] to[p]), no gene assigned.
- (2E,6Z,9Z,12Z,15Z,18Z,21Z)-Tetracosahepta-2,6,9,12,15,18,21-enoyl- CoA [extracellular space] <-> (2E,6Z,9Z,12Z,15Z,18Z,21Z)-Tetracosahepta-2,6,9,12,15,18,21-enoyl- CoA [cytosol]. Transport of-C16374 ([c] to[e]), no gene assigned.
- (2E,6Z,9Z,12Z,15Z,18Z,21Z)-Tetracosahepta-2,6,9,12,15,18,21-enoyl- CoA [periplasm] <-> (2E,6Z,9Z,12Z,15Z,18Z,21Z)-Tetracosahepta-2,6,9,12,15,18,21-enoyl- CoA [cytosol]. Transport of-C16374 ([c] to[p]), no gene assigned.
- (6Z,9Z,12Z,15Z,18Z,21Z)-3-Hydroxytetracosahexa-6,9,12,15,18,21- enoyl-CoA [extracellular space] <-> (6Z,9Z,12Z,15Z,18Z,21Z)-3-Hydroxytetracosahexa-6,9,12,15,18,21- enoyl-CoA [cytosol]. Transport of-C16375 ([c] to[e]), no gene assigned.
- (6Z,9Z,12Z,15Z,18Z,21Z)-3-Hydroxytetracosahexa-6,9,12,15,18,21- enoyl-CoA [periplasm] <-> (6Z,9Z,12Z,15Z,18Z,21Z)-3-Hydroxytetracosahexa-6,9,12,15,18,21- enoyl-CoA [cytosol]. Transport of-C16375 ([c] to[p]), no gene assigned.
- (6Z,9Z,12Z,15Z,18Z,21Z)-3-Oxotetracosahexa-6,9,12,15,18,21-enoyl-CoA [extracellular space] <-> (6Z,9Z,12Z,15Z,18Z,21Z)-3-Oxotetracosahexa-6,9,12,15,18,21-enoyl-CoA [cytosol]. Transport of-C16376 ([c] to[e]), no gene assigned.
- (6Z,9Z,12Z,15Z,18Z,21Z)-3-Oxotetracosahexa-6,9,12,15,18,21-enoyl-CoA [periplasm] <-> (6Z,9Z,12Z,15Z,18Z,21Z)-3-Oxotetracosahexa-6,9,12,15,18,21-enoyl-CoA [cytosol]. Transport of-C16376 ([c] to[p]), no gene assigned.
- (2E,6Z,9Z,12Z,15Z,18Z)-Tetracosahexa-2,6,9,12,15,18-enoyl-CoA [extracellular space] <-> (2E,6Z,9Z,12Z,15Z,18Z)-Tetracosahexa-2,6,9,12,15,18-enoyl-CoA [cytosol]. Transport of-C16387 ([c] to[e]), no gene assigned.
- (2E,6Z,9Z,12Z,15Z,18Z)-Tetracosahexa-2,6,9,12,15,18-enoyl-CoA [periplasm] <-> (2E,6Z,9Z,12Z,15Z,18Z)-Tetracosahexa-2,6,9,12,15,18-enoyl-CoA [cytosol]. Transport of-C16387 ([c] to[p]), no gene assigned.
- (6Z,9Z,12Z,15Z,18Z)-3-Hydroxytetracosapenta-6,9,12,15,18-enoyl-CoA [extracellular space] <-> (6Z,9Z,12Z,15Z,18Z)-3-Hydroxytetracosapenta-6,9,12,15,18-enoyl-CoA [cytosol]. Transport of-C16388 ([c] to[e]), no gene assigned.
- (6Z,9Z,12Z,15Z,18Z)-3-Hydroxytetracosapenta-6,9,12,15,18-enoyl-CoA [periplasm] <-> (6Z,9Z,12Z,15Z,18Z)-3-Hydroxytetracosapenta-6,9,12,15,18-enoyl-CoA [cytosol]. Transport of-C16388 ([c] to[p]), no gene assigned.
- (6Z,9Z,12Z,15Z,18Z)-3-Oxotetracosapenta-6,9,12,15,18-enoyl-CoA [extracellular space] <-> (6Z,9Z,12Z,15Z,18Z)-3-Oxotetracosapenta-6,9,12,15,18-enoyl-CoA [cytosol]. Transport of-C16389 ([c] to[e]), no gene assigned.
- (6Z,9Z,12Z,15Z,18Z)-3-Oxotetracosapenta-6,9,12,15,18-enoyl-CoA [periplasm] <-> (6Z,9Z,12Z,15Z,18Z)-3-Oxotetracosapenta-6,9,12,15,18-enoyl-CoA [cytosol]. Transport of-C16389 ([c] to[p]), no gene assigned.
- (S)-2-(Hydroxymethyl)glutarate [extracellular space] <-> (S)-2-(Hydroxymethyl)glutarate [cytosol]. Transport of-C16390 ([c] to[e]), no gene assigned.
- (S)-2-(Hydroxymethyl)glutarate [periplasm] <-> (S)-2-(Hydroxymethyl)glutarate [cytosol]. Transport of-C16390 ([c] to[p]), no gene assigned.
- Trinitrotoluene [extracellular space] <-> Trinitrotoluene [cytosol]. Transport of-C16391 ([c] to[e]), no gene assigned.
- Trinitrotoluene [periplasm] <-> Trinitrotoluene [cytosol]. Transport of-C16391 ([c] to[p]), no gene assigned.
- 4-Hydroxylamino-2,6-dinitrotoluene [extracellular space] <-> 4-Hydroxylamino-2,6-dinitrotoluene [cytosol]. Transport of-C16392 ([c] to[e]), no gene assigned.
- 4-Hydroxylamino-2,6-dinitrotoluene [periplasm] <-> 4-Hydroxylamino-2,6-dinitrotoluene [cytosol]. Transport of-C16392 ([c] to[p]), no gene assigned.
- 2-Hydroxylamino-4,6-dinitrotoluene [extracellular space] <-> 2-Hydroxylamino-4,6-dinitrotoluene [cytosol]. Transport of-C16393 ([c] to[e]), no gene assigned.
- 2-Hydroxylamino-4,6-dinitrotoluene [periplasm] <-> 2-Hydroxylamino-4,6-dinitrotoluene [cytosol]. Transport of-C16393 ([c] to[p]), no gene assigned.
- 4-Amino-2,6-dinitrotoluene [extracellular space] <-> 4-Amino-2,6-dinitrotoluene [cytosol]. Transport of-C16394 ([c] to[e]), no gene assigned.
- 4-Amino-2,6-dinitrotoluene [periplasm] <-> 4-Amino-2,6-dinitrotoluene [cytosol]. Transport of-C16394 ([c] to[p]), no gene assigned.
- 2-Amino-4,6-dinitrotoluene [extracellular space] <-> 2-Amino-4,6-dinitrotoluene [cytosol]. Transport of-C16395 ([c] to[e]), no gene assigned.
- 2-Amino-4,6-dinitrotoluene [periplasm] <-> 2-Amino-4,6-dinitrotoluene [cytosol]. Transport of-C16395 ([c] to[p]), no gene assigned.
- 2,4-Diamino-6-nitrotoluene [extracellular space] <-> 2,4-Diamino-6-nitrotoluene [cytosol]. Transport of-C16396 ([c] to[e]), no gene assigned.
- 2,4-Diamino-6-nitrotoluene [periplasm] <-> 2,4-Diamino-6-nitrotoluene [cytosol]. Transport of-C16396 ([c] to[p]), no gene assigned.
- 2,6-Diamino-4-nitrotoluene [extracellular space] <-> 2,6-Diamino-4-nitrotoluene [cytosol]. Transport of-C16397 ([c] to[e]), no gene assigned.
- 2,6-Diamino-4-nitrotoluene [periplasm] <-> 2,6-Diamino-4-nitrotoluene [cytosol]. Transport of-C16397 ([c] to[p]), no gene assigned.
- 2-Amino-4-nitrotoluene [extracellular space] <-> 2-Amino-4-nitrotoluene [cytosol]. Transport of-C16398 ([c] to[e]), no gene assigned.
- 2-Amino-4-nitrotoluene [periplasm] <-> 2-Amino-4-nitrotoluene [cytosol]. Transport of-C16398 ([c] to[p]), no gene assigned.
- 2,4-Diamino-6-hydroxylaminotoluene [extracellular space] <-> 2,4-Diamino-6-hydroxylaminotoluene [cytosol]. Transport of-C16399 ([c] to[e]), no gene assigned.
- 2,4-Diamino-6-hydroxylaminotoluene [periplasm] <-> 2,4-Diamino-6-hydroxylaminotoluene [cytosol]. Transport of-C16399 ([c] to[p]), no gene assigned.
- 2,4,6-Triaminotoluene [extracellular space] <-> 2,4,6-Triaminotoluene [cytosol]. Transport of-C16400 ([c] to[e]), no gene assigned.
- 2,4,6-Triaminotoluene [periplasm] <-> 2,4,6-Triaminotoluene [cytosol]. Transport of-C16400 ([c] to[p]), no gene assigned.
- 2-Methylphloroglucinol [extracellular space] <-> 2-Methylphloroglucinol [cytosol]. Transport of-C16401 ([c] to[e]), no gene assigned.
- 2-Methylphloroglucinol [periplasm] <-> 2-Methylphloroglucinol [cytosol]. Transport of-C16401 ([c] to[p]), no gene assigned.